Model Exported from COBRA Toolbox (emilpaulitz/PCM): Biosynthesis of various nucleotide sugars
Organism: an organism or community that the file does not name
7 reactions and 22 genes.

1. dTDP-4-dehydro-6-deoxy-alpha-D-glucose 3,5-epimerase; (R06514), EC 5.1.3.13
   dTDP-4-oxo-6-deoxy-D-glucose → dTDP-4-dehydro-beta-L-rhamnose  (chloroplast)
   Genes: Potri.001G112000 or Potri.003G120000 or Potri.018G008800
   Note: Evidence and GPR from Uniprot or BRENDA

2. dTDP-beta-L-rhamnose:NADP+ 4-oxidoreductase; (R02777), EC 1.1.1.133
   NADPH + H+, proton + dTDP-4-dehydro-beta-L-rhamnose → NADP+ + dTDP-L-rhamnose  (chloroplast)
   Genes: Potri.001G112000 or Potri.003G120000 or Potri.018G008800
   Note: Evidence and GPR from Uniprot or BRENDA

3. GDP-alpha-D-mannose 4,6-hydro-lyase (GDP-4-dehydro-alpha-D-rhamnose-forming); (R00888), EC 4.2.1.47
   GDP-mannose → H2O, water + GDP-4-dehydro-6-deoxy-D-mannose  (chloroplast)
   Genes: Potri.005G116200 or Potri.007G013900
   Note: Evidence and GPR from Uniprot or BRENDA

4. UDP-glucose:NAD+ 6-oxidoreductase (R00286), EC 1.1.1.22
   H2O, water + 2 NAD+ + UDP-Glucose → 2 NADH + UDP-glucuronate  (chloroplast)
   Genes: Potri.008G094300 or Potri.010G159800 or Potri.017G092000 or Potri.004G118600
   Note: Evidence and GPR from Uniprot or BRENDA

5. GDP-L-fucose:NADP+ 4-oxidoreductase (3,5-epimerizing) (R05692), EC 1.1.1.271
   NADPH + H+, proton + GDP-4-dehydro-6-deoxy-D-mannose → NADP+ + GDP-L-fucose  (chloroplast)
   Genes: lcl_NC_039361.1_prot_XP_026379827.1_293 or lcl_NC_039365.1_prot_XP_026408970.1_38 or lcl_NC_039365.1_prot_XP_026408971.1_41 or lcl_NC_039365.1_prot_XP_026408972.1_43 or lcl_NC_039365.1_prot_XP_026408973.1_45 or lcl_NC_039365.1_prot_XP_026408975.1_46
   Note: Imported from aragem model, gpr from Uniprot

6. UDP-glucose 4,6-hydro-lyase (UDP-4-dehydro-6-deoxy-D-glucose-forming) (R00293), EC 4.2.1.76
   UDP-Glucose + 2 H+, proton → H2O, water + UDP-4-dehydro-6-deoxy-D-glucose  (chloroplast)
   Genes: Potri.001G383500 or Potri.011G103700 or Potri.006G272700
   Note: Evidence and GPR from Uniprot or BRENDA

7. UTP:N-acetyl-alpha-D-glucosamine-1-phosphate uridylyltransferase (R00416), EC 2.7.7.23
   Uridine triphosphate + H+, proton + N-Acetyl-alpha-D-glucosamine 1-phosphate → Diphosphate, Pyrophosphate + UDP-N-acetyl-alpha-D-glucosamine  (chloroplast)
   Genes: Potri.001G159700 or Potri.003G074700 or Potri.002G077400 or Potri.005G183200
   Note: Evidence and GPR from Uniprot or BRENDA

Genes: lcl_NC_039361.1_prot_XP_026379827.1_293, lcl_NC_039365.1_prot_XP_026408970.1_38, lcl_NC_039365.1_prot_XP_026408971.1_41, lcl_NC_039365.1_prot_XP_026408972.1_43, lcl_NC_039365.1_prot_XP_026408973.1_45, lcl_NC_039365.1_prot_XP_026408975.1_46, Potri.001G112000, Potri.003G120000, Potri.018G008800, Potri.005G116200, Potri.007G013900, Potri.001G383500, Potri.011G103700, Potri.006G272700, Potri.008G094300, Potri.010G159800, Potri.017G092000, Potri.004G118600, Potri.001G159700, Potri.003G074700, Potri.002G077400, Potri.005G183200